AGORA 1.03 Staphylococcus equorum subsp. equorum Mu2: Exchange/demand reaction
Organism: Staphylococcus equorum subsp. equorum Mu2
161 reactions and 114 genes.

1. Demand for ATP, Cytosolic
   ATP + H2O => ADP + H+ + phosphate  (cytosol)

2. DNA replication
   => DNA replication  (cytosol)
   Genes: (g.24945.CDS.1532 or g.24945.CDS.662 or g.24945.CDS.1439 or g.24945.CDS.2317) and g.24945.CDS.349 and g.24945.CDS.2071 and g.24945.CDS.1199 and g.24945.CDS.1969 and g.24945.CDS.2810 and g.24945.CDS.2443 and g.24945.CDS.2732 and g.24945.CDS.2767 and g.24945.CDS.2771 and g.24945.CDS.1524 and unknown gene and g.24945.CDS.2282 and g.24945.CDS.2784 and g.24945.CDS.1136 and (g.24945.CDS.374 or g.24945.CDS.1557) and g.24945.CDS.2492 and g.24945.CDS.2515 and g.24945.CDS.1721 and unknown gene and g.24945.CDS.2752 and g.24945.CDS.1761 and g.24945.CDS.2470

3. Protein biosynthesis
   => Protein biosynthesis  (cytosol)
   Genes: g.24945.CDS.256 and g.24945.CDS.2273 and g.24945.CDS.825 and g.24945.CDS.373 and g.24945.CDS.202 and (g.24945.CDS.2509 or g.24945.CDS.488) and g.24945.CDS.317 and g.24945.CDS.462 and g.24945.CDS.2196 and g.24945.CDS.2414 and g.24945.CDS.2561 and g.24945.CDS.2255 and g.24945.CDS.2038 and g.24945.CDS.1272 and g.24945.CDS.2821 and g.24945.CDS.490 and g.24945.CDS.15 and g.24945.CDS.1955 and g.24945.CDS.365 and g.24945.CDS.627 and g.24945.CDS.1858 and g.24945.CDS.2819 and g.24945.CDS.378 and g.24945.CDS.2155 and g.24945.CDS.695 and g.24945.CDS.412 and g.24945.CDS.512 and g.24945.CDS.1254 and g.24945.CDS.2033 and unknown gene and (g.24945.CDS.2575 or g.24945.CDS.1968) and g.24945.CDS.2258 and g.24945.CDS.456 and g.24945.CDS.2849 and g.24945.CDS.842 and g.24945.CDS.56 and g.24945.CDS.527 and g.24945.CDS.539 and g.24945.CDS.2498 and g.24945.CDS.426 and g.24945.CDS.2828 and g.24945.CDS.2424 and g.24945.CDS.796 and g.24945.CDS.2437 and g.24945.CDS.576 and (g.24945.CDS.2885 or g.24945.CDS.2881 or g.24945.CDS.939) and g.24945.CDS.1027 and unknown gene and g.24945.CDS.555 and unknown gene and g.24945.CDS.174 and g.24945.CDS.1093 and g.24945.CDS.776 and g.24945.CDS.425 and g.24945.CDS.2838 and g.24945.CDS.241 and g.24945.CDS.418 and g.24945.CDS.679 and g.24945.CDS.1009 and g.24945.CDS.2689 and g.24945.CDS.2518 and g.24945.CDS.928 and g.24945.CDS.2469 and g.24945.CDS.2832 and g.24945.CDS.2664 and g.24945.CDS.1276 and g.24945.CDS.626 and g.24945.CDS.2335 and g.24945.CDS.2144 and g.24945.CDS.211 and g.24945.CDS.894 and g.24945.CDS.66 and g.24945.CDS.573 and g.24945.CDS.305 and g.24945.CDS.2439 and g.24945.CDS.290 and g.24945.CDS.2640

4. RNA transcription
   => RNA transcription  (cytosol)
   Genes: g.24945.CDS.2141 and g.24945.CDS.149 and unknown genes and g.24945.CDS.1740 and g.24945.CDS.2320 and g.24945.CDS.2001 and g.24945.CDS.420 and g.24945.CDS.1119 and g.24945.CDS.2537 and g.24945.CDS.1334 and g.24945.CDS.903 and g.24945.CDS.2804

Boundary reactions, cytosol, leaves the system: 2-(Hydroxymethyl)phenol; 5-Methylthio-D-ribose; L-homocysteine.

Boundary reactions, cytosol, both ways: 4,5-dihydroxy-2,3-pentanedione; Produced biomass; Peptidoglycan polymer (n-1 subunits).

Boundary reactions, extracellular space, both ways: 1,2-Diacyl-sn-glycerol (dioctadecanoyl, n-C18:0); meso-2,6-Diaminoheptanedioate; 2-Dehydro-3-deoxy-D-gluconate; 3-methyl-2-oxopentanoate; 4-Aminobenzoate; 4-hydroxybenzoate; acetate; acetaldehyde; N-acetyl-D-glucosamine; Adenosine; Adenosylcobalamin; D-alanine; L-alanine; L-alanyl-L-aspartate; L-alanyl-L-glutamine; L-alanyl-L-glutamate; L-alanylglycine; L-alanyl-L-histidine; L-alanyl-L-leucine; L-alanyl-L-threonine; L-arabinose; Arbutin; L-argininium(1+); Arsenobetaine; L-asparagine; arsenite; arsenate; L-aspartate(1-); Biotin; calcium(2+); Cob(I)alamin; Cob(II)alamin; Cadmium; cellobiose; L-cysteinylglycine; Choline; Choline sulfate; Citrate; Chloride; carbon dioxide; Co2+; L-Carnitine; crotonobetaine; Cu2+; L-cysteine; Cytidine; 2-deoxyadenosine; Deoxycytidine; Deoxyguanosine; Deoxyinosine; 2-deoxy-D-ribose; Deoxyuridine; Fe2+; Fe3+; Ferrichrome; Formate; D-Fructose; Fumarate; D-Galactose; galactitol; D-Glucosamine; gamma-butyrobetaine; glycolaldehyde; D-glucose; D-gluconate; L-glutamine; L-glutamate(1-); Glycine; Glycyl-L-asparagine; Glycyl-L-aspartate; glycine betaine; Glycerol; Gly-Cys; Glycyl-L-glutamine; Glycyl-L-glutamate; Glycylleucine; Glycyl-L-methionine; Glycylphenylalanine; Glycylproline; Glycyl-L-tyrosine; Guanine; proton; Water; Hydrogen sulfide; Hg2+; L-histidine; L-isoleucine; indole-3-acetate; myo-inositol; Inosine; potassium; (R)-lactate; (S)-lactate; L-leucine; L-lysinium(1+); (S)-malate(2-); Maltose; D-Mannose; Melibiose; D-Methionine; L-methionine; L-methionyl-L-alanine; L-methionine-R-sulfoxide; L-Methionine Sulfoxide; magnesium; Mn2+; D-Mannitol; Menaquinone 7; Menaquinone 8; Sodium; Nicotinate; Ammonium; Nitrite; Nitrate; O2; Ornithine; Lead; L-phenylalanine; Protoheme; hydrogenphosphate; (R)-Pantothenate; propionate; Diphosphate; L-proline; Putrescine; Pyridoxamine; Pyridoxal; Pyridoxine; D-ribose; Riboflavin; Salicin; D-glucitol; D-serine; L-serine; Sulfite; sulfate; Spermidine; Succinate; Sucrose; Thiamin; L-threonine; Thymidine; Trehalose; L-tyrosine; uracil; Urea; Uridine; L-valine; Xanthine; aldehydo-D-xylose.

Boundary reactions, extracellular space, both ways: Zinc.